One subsystem of filtered-Reactions.tbl (DriesClose/Validation-PaRMMoSaHN), a genome-scale metabolic model of an organism or community that the file does not name: 15 reactions and 4 genes.

1. cellobiose glucohydrolase, EC 3.2.1.21
   H2O + CELB => 2 beta-D-Glucose  (cytosol)
   Genes: OCPOBL_15710 or OCPOBL_19785 or OCPOBL_20655 or OCPOBL_24175

2. cellobiose glucohydrolase, EC 3.2.1.21
   H2O + CELB => 2 D-Glucose  (cytosol)
   Genes: OCPOBL_15710 or OCPOBL_19785 or OCPOBL_20655 or OCPOBL_24175

3. beta-glucosidase (methyl-alpha-D-glucoside), EC 3.2.1.21
   H2O + alpha-Methyl-D-glucoside <=> D-Glucose + Methanol  (cytosol)
   Genes: OCPOBL_15710 or OCPOBL_19785 or OCPOBL_20655 or OCPOBL_24175

4. beta-glucosidase, EC 3.2.1.21
   H2O + beta-Methylglucoside <=> D-Glucose + Methanol  (cytosol)
   Genes: OCPOBL_15710 or OCPOBL_19785 or OCPOBL_20655 or OCPOBL_24175

5. beta-D-Glucosyl-2-coumarinate glucohydrolase, EC 3.2.1.21
   H2O + beta-D-Glucosyl-2-coumarinate => D-Glucose + 2-Coumarinate  (cytosol)
   Genes: OCPOBL_15710 or OCPOBL_19785 or OCPOBL_20655 or OCPOBL_24175

6. D-Glucoside glucohydrolase, EC 3.2.1.21
   H2O + D-Glucoside => D-Glucose + ROH  (cytosol)
   Genes: OCPOBL_15710 or OCPOBL_19785 or OCPOBL_20655 or OCPOBL_24175

7. Cyanoglycoside glucohydrolase, EC 3.2.1.21
   H2O + Cyanoglycoside => D-Glucose + Cyanohydrin  (cytosol)
   Genes: OCPOBL_15710 or OCPOBL_19785 or OCPOBL_20655 or OCPOBL_24175

8. cellobiose glucohydrolase, EC 3.2.1.21
   H2O + beta-Cellobiose => 2 beta-D-Glucose  (cytosol)
   Genes: OCPOBL_15710 or OCPOBL_19785 or OCPOBL_20655 or OCPOBL_24175

9. cellobiose glucohydrolase, EC 3.2.1.21
   H2O + alpha-Cellobiose => 2 ALPHA-D-GLUCOSE  (cytosol)
   Genes: OCPOBL_15710 or OCPOBL_19785 or OCPOBL_20655 or OCPOBL_24175

10. Cyanoglycoside glucohydrolase, EC 3.2.1.21
   H2O + Cyanoglycoside => beta-D-Glucose + Cyanohydrin  (cytosol)
   Genes: OCPOBL_15710 or OCPOBL_19785 or OCPOBL_20655 or OCPOBL_24175

11. Cyanoglycoside glucohydrolase, EC 3.2.1.21
   H2O + Cyanoglycoside => Cyanohydrin + ALPHA-D-GLUCOSE  (cytosol)
   Genes: OCPOBL_15710 or OCPOBL_19785 or OCPOBL_20655 or OCPOBL_24175

12. beta-D-Glucosyl-2-coumarinate glucohydrolase, EC 3.2.1.21
   H2O + beta-D-Glucosyl-2-coumarinate => beta-D-Glucose + 2-Coumarinate  (cytosol)
   Genes: OCPOBL_15710 or OCPOBL_19785 or OCPOBL_20655 or OCPOBL_24175

13. beta-D-Glucosyl-2-coumarinate glucohydrolase, EC 3.2.1.21
   H2O + beta-D-Glucosyl-2-coumarinate => 2-Coumarinate + ALPHA-D-GLUCOSE  (cytosol)
   Genes: OCPOBL_15710 or OCPOBL_19785 or OCPOBL_20655 or OCPOBL_24175

14. 1,4-beta-D-Glucan glucohydrolase, EC 3.2.1.21
   H2O + Cellulose => beta-D-Glucose  (cytosol)
   Genes: OCPOBL_15710 or OCPOBL_19785 or OCPOBL_20655 or OCPOBL_24175

15. Extracellular cellulose degradation, EC 3.2.1.21
   499 H2O + Cellulose-e0 => 500 D-Glucose  (extracellular space)
   Genes: OCPOBL_15710 or OCPOBL_19785 or OCPOBL_20655 or OCPOBL_24175

Genes: OCPOBL_15710, OCPOBL_19785, OCPOBL_20655, OCPOBL_24175

Subsystem: cellulose degradation II (fungi)